One subsystem of 2702.514 (emmamglass/ProbioticsAndWomensHealth), a genome-scale metabolic model of Gardnerella vaginalis: 20 reactions and 2 genes.
The model file names no subsystems; reactions are grouped by the subsystem or pathway that their identifiers have in BiGG, VMH, KEGG or MetaCyc, so a group may be only a fragment of its pathway.
Identifiers like abs:AZOBR_p1130155 are KEGG genes, often of other species, which seem to stand in for this genome's matching genes.

1. glutathione-S-transferase, EC 2.5.1.18
   2,3-Epoxyaflatoxin B1 + GSH <-> Aflatoxin B1exo-8,9-epoxide-GSH  (cytosol)
   Genes: abs:AZOBR_p1130155

2. 1,1-Dichloroethylene-Epoxide:Glutathione S-(Chloroepoxyethyl)Transferase [2-(S-Glutathionyl)Acetyl-Chloride-Forming], EC 2.5.1.18
   2,2-Dichlorooxirane + GSH <-> 2-(S-Glutathionyl)acetyl chloride + Cl- + H+  (cytosol)
   Genes: abs:AZOBR_p1130155

3. Trichloroethene:Glutathione S-(1,2-Dichlorovinyl)Transferase, EC 2.5.1.18
   TCE + GSH <-> DCVG + H+ + Cl-  (cytosol)
   Genes: abs:AZOBR_p1130155

4. 2-(S-Glutathionyl)Acetyl-Chloride:Glutathione 2-(S-Glutathionyl)Acetyltransferase, EC 2.5.1.18
   GSH + 2-(S-Glutathionyl)acetyl chloride <-> 2-(S-Glutathionyl)acetyl glutathione + H+ + Cl-  (cytosol)
   Genes: abs:AZOBR_p1130155

5. Chloroacetyl-Chloride:Glutathione S-Chloroacetyltransferase, EC 2.5.1.18
   Chloroacetyl chloride + GSH <-> S-(2-Chloroacetyl)glutathione + H+ + Cl-  (cytosol)
   Genes: abs:AZOBR_p1130155

6. 1-Nitro-5-Hydroxy-6-Glutathionyl-5,6-Dihydronaphthalene Glutathione-Lyase (Epoxide-Forming), EC 2.5.1.18
   1-Nitronaphthalene-5,6-oxide + GSH <-> 1-Nitro-5-hydroxy-6-glutathionyl-5,6-dihydronaphthalene  (cytosol)
   Genes: abs:AZOBR_p1130155

7. 1-Nitro-7-Hydroxy-8-Glutathionyl-7,8-Dihydronaphthalene Glutathione-Lyase (Epoxide-Forming), EC 2.5.1.18
   1-Nitronaphthalene-7,8-oxide + GSH <-> 1-Nitro-7-hydroxy-8-glutathionyl-7,8-dihydronaphthalene  (cytosol)
   Genes: abs:AZOBR_p1130155

8. 2,3-Dihydro-2-S-Glutathionyl-3-Hydroxy Bromobenzene Glutathione-Lyase (Epoxide-Forming), EC 2.5.1.18
   Bromobenzene-2,3-oxide + GSH <-> 2,3-Dihydro-2-S-glutathionyl-3-hydroxy bromobenzene  (cytosol)
   Genes: abs:AZOBR_p1130155

9. 7,8-dihydro-7-hydroxy-8-S-glutathionyl-benzo[a]pyrene hydrolase, EC 2.5.1.18
   Benzo[a]pyrene-cis-7,8-dihydrodiol + GSH <-> 7,8-Dihydro-7-hydroxy-8-S-glutathionyl-benzo[a]pyrene + H2O  (cytosol)
   Genes: abs:AZOBR_p1130155

10. (1S)-Hydroxy-(2S)-Glutathionyl-1,2-Dihydronaphthalene Glutathione-Lyase (Epoxide-Forming), EC 2.5.1.18
   (1S,2R)-Naphthalene epoxide + GSH <-> (1S)-Hydroxy-(2S)-glutathionyl-1,2-dihydronaphthalene  (cytosol)
   Genes: abs:AZOBR_p1130155

11. S-(2,2-Dichloro-1-Hydroxy)Ethyl-Glutathione 2,2-Dichloroacetaldehyde-Lyase (Glutathione-Forming), EC 2.5.1.18
   2,2-Dichloroacetaldehyde + GSH <-> S-(2,2-Dichloro-1-hydroxy)ethyl glutathione  (cytosol)
   Genes: abs:AZOBR_p1130155

12. 4,5-Dihydro-4-Hydroxy-5-S-Glutathionyl-Benzo[A]Pyrene Glutathione-Lyase (Epoxide-Forming), EC 2.5.1.18
   Benzo[a]pyrene-4,5-oxide + GSH <-> 4,5-Dihydro-4-hydroxy-5-S-glutathionyl-benzo[a]pyrene  (cytosol)
   Genes: abs:AZOBR_p1130155

13. 2-Bromoacetaldehyde:Glutathione S-(Formylmethyl)Transferase, EC 2.5.1.18
   2-Bromoacetaldehyde + GSH <-> HBr + S-(Formylmethyl)glutathione + H+  (cytosol)
   Genes: abs:AZOBR_p1130155

14. 1,2-Dibromoethane:Glutathione Ethylenetransferase, EC 2.5.1.18
   1,2-Dibromoethane + GSH <-> Glutathione episulfonium ion + H+ + 2 HBr  (cytosol)
   Genes: abs:AZOBR_p1130155

15. (1R)-Glutathionyl-(2R)-Hydroxy-1,2-Dihydronaphthalene Glutathione-Lyase (Epoxide-Forming), EC 2.5.1.18
   GSH + (1S,2R)-Naphthalene epoxide <-> (1R)-Glutathionyl-(2R)-hydroxy-1,2-dihydronaphthalene  (cytosol)
   Genes: abs:AZOBR_p1130155

16. 3,4-Dihydro-3-Hydroxy-4-S-Glutathionyl Bromobenzene Glutathione-Lyase (Epoxide-Forming), EC 2.5.1.18
   Bromobenzene-3,4-oxide + GSH <-> 3,4-Dihydro-3-hydroxy-4-S-glutathionyl bromobenzene  (cytosol)
   Genes: abs:AZOBR_p1130155

17. 1-Nitro-5-Glutathionyl-6-Hydroxy-5,6-Dihydronaphthalene Glutathione-Lyase (Epoxide-Forming), EC 2.5.1.18
   GSH + 1-Nitronaphthalene-5,6-oxide <-> 1-Nitro-5-glutathionyl-6-hydroxy-5,6-dihydronaphthalene  (cytosol)
   Genes: abs:AZOBR_p1130155

18. (1R)-Hydroxy-(2R)-Glutathionyl-1,2-Dihydronaphthalene Glutathione-Lyase (Epoxide-Forming), EC 2.5.1.18
   (1R,2S)-Naphthalene epoxide + GSH <-> (1R)-Hydroxy-(2R)-glutathionyl-1,2-dihydronaphthalene  (cytosol)
   Genes: abs:AZOBR_p1130155

19. 1-Nitro-7-Glutathionyl-8-Hydroxy-7,8-Dihydronaphthalene Glutathione-Lyase (Epoxide-Forming), EC 2.5.1.18
   GSH + 1-Nitronaphthalene-7,8-oxide <-> 1-Nitro-7-glutathionyl-8-hydroxy-7,8-dihydronaphthalene  (cytosol)
   Genes: abs:AZOBR_p1130155

20. Trichloroethanol:NAD+ oxidoreductase, EC 1.1.1.1
   Chloral hydrate + NADH + H+ <-> Trichloroethanol + H2O + NAD  (cytosol)
   Genes: gvg:HMPREF0421_20841

Subsystem: Metabolism of xenobiotics by cytochrome P450